Reactions with no subsystem in Escherichia coli (genome 562.60615) (part 1 of 5)
Subsystem of BiGGr 562_60615, a genome-scale metabolic model of Escherichia coli (genome 562.60615). It holds 579 reactions and 253 genes.

1. Glycogen synthase (ADPGlc) (__Ecoli_panGEMs__GLCS1)
   ADP alpha-D-glucoside(2-) -> ADP(3-) + Glycogen + hydron  (cytosol)
   Genes: EPLELBPG_03037

2. Glycogen phosphorylase (__Ecoli_panGEMs__GLCP)
   Glycogen + phosphate -> D-glucopyranose 1-phosphate(2-)  (cytosol)
   Genes: EPLELBPG_03038 or EPLELBPG_03051

3. Maltodextrin phosphorylase (maltoheptaose) (__Ecoli_panGEMs__MLTP3)
   Maltoheptaose + phosphate <-> D-glucopyranose 1-phosphate(2-) + Maltohexaose  (cytosol)
   Genes: EPLELBPG_03051

4. Maltodextrin phosphorylase (maltohexaose) (__Ecoli_panGEMs__MLTP2)
   Maltohexaose + phosphate <-> D-glucopyranose 1-phosphate(2-) + Maltopentaose  (cytosol)
   Genes: EPLELBPG_03051

5. Maltodextrin glucosidase (maltopentaose) (__Ecoli_panGEMs__MLTG3)
   H2O + Maltopentaose -> D-glucopyranose + Maltotetraose  (cytosol)
   Genes: EPLELBPG_01513

6. Maltodextrin glucosidase (maltotetraose) (__Ecoli_panGEMs__MLTG2)
   H2O + Maltotetraose -> D-glucopyranose + Maltotriose  (cytosol)
   Genes: EPLELBPG_01513

7. Maltodextrin glucosidase (maltotriose) (__Ecoli_panGEMs__MLTG1)
   H2O + Maltotriose -> D-glucopyranose + maltose  (cytosol)
   Genes: EPLELBPG_01513

8. Amylomaltase (maltopentaose) (__Ecoli_panGEMs__AMALT3)
   maltose + Maltopentaose -> D-glucopyranose + Maltohexaose  (cytosol)
   Genes: EPLELBPG_03052

9. Maltodextrin glucosidase (maltohexaose) (__Ecoli_panGEMs__MLTG4)
   H2O + Maltohexaose -> D-glucopyranose + Maltopentaose  (cytosol)
   Genes: EPLELBPG_01513

10. Maltodextrin phosphorylase (maltopentaose) (__Ecoli_panGEMs__MLTP1)
   Maltopentaose + phosphate <-> D-glucopyranose 1-phosphate(2-) + Maltotetraose  (cytosol)
   Genes: EPLELBPG_03051

11. Amylomaltase (maltotetraose) (__Ecoli_panGEMs__AMALT2)
   maltose + Maltotetraose -> D-glucopyranose + Maltopentaose  (cytosol)
   Genes: EPLELBPG_03052

12. Amylomaltase (maltohexaose) (__Ecoli_panGEMs__AMALT4)
   maltose + Maltohexaose -> D-glucopyranose + Maltoheptaose  (cytosol)
   Genes: EPLELBPG_03052

13. Maltodextrin glucosidase (maltoheptaose) (__Ecoli_panGEMs__MLTG5)
   H2O + Maltoheptaose -> D-glucopyranose + Maltohexaose  (cytosol)
   Genes: EPLELBPG_01513

14. Amylomaltase (maltotriose) (__Ecoli_panGEMs__AMALT1)
   maltose + Maltotriose -> D-glucopyranose + Maltotetraose  (cytosol)
   Genes: EPLELBPG_03052

15. 1,4-alpha-glucan branching enzyme (glycogen -> bglycogen) (__Ecoli_panGEMs__GLBRAN2)
   Glycogen -> Branching glycogen  (cytosol)
   Genes: EPLELBPG_03034

16. Glycogen phosphorylase (__Ecoli_panGEMs__GLCP2)
   Branching glycogen + phosphate -> D-glucopyranose 1-phosphate(2-)  (cytosol)
   Genes: EPLELBPG_03051 or EPLELBPG_03038

17. 1,4-alpha-glucan branching enzyme (glycogen -> bglycogen) (__Ecoli_panGEMs__GLBRAN2:2)
   Branching glycogen -> Glycogen  (cytosol)
   Genes: EPLELBPG_03035

18. Biomass reaction (__Ecoli_panGEMs__BIOMASS_Ec_iML1515_WT_75p37M)
   0.000223 (6R)-10-formyltetrahydrofolate(2-) [cytosol] + 0.000223 2-demethylmenaquinol-8 [cytosol] + 2.5e-05 di-mu-sulfido-diiron(2+) [cytosol] + 0.000248 tetra-mu3-sulfido-tetrairon(2+) [cytosol] + 0.000223 5-Methyltetrahydrofolate [cytosol] + 0.000279 acetyl-CoA(4-) [cytosol] + 0.000223 cobamamide [cytosol] + 0.499149 L-alanine [cytosol] + 0.000223 (S)-S-adenosyl-L-methionine [cytosol] + 0.28742 L-argininium(1+) [cytosol] + 0.234232 L-asparagine [cytosol] + 0.234232 L-aspartate(1-) [cytosol] + 75.5522 ATP(4-) [cytosol] + 2e-06 biotinate [cytosol] + 0.004952 calcium(2+) [cytosol] + 0.000223 chorismate(2-) [cytosol] + 0.004952 chloride [cytosol] + 0.002944 Cardiolipin (tetrahexadecanoyl, n-C16:0) [periplasm] + 0.00229 Cardiolipin (tetrahexadec-9-enoyl, n-C16:1) [periplasm] + 0.00118 Cardiolipin (tetraoctadec-11-enoyl, n-C18:1) [periplasm] + 0.000168 coenzyme A(4-) [cytosol] + 2.4e-05 cobalt(2+) [cytosol] + 0.008151 Core oligosaccharide lipid A [extracellular space] + 0.129799 CTP(4-) [cytosol] + 0.000674 copper(2+) [cytosol] + 0.088988 L-cysteine zwitterion [cytosol] + 0.024805 dATP(4-) [cytosol] + 0.025612 dCTP(4-) [cytosol] + 0.025612 dGTP(4-) [cytosol] + 0.024805 dTTP(4-) [cytosol] + 0.000223 enterobactin [cytosol] + 0.000223 FAD [cytosol] + 0.006388 iron(2+) [cytosol] + 0.007428 iron(3+) [cytosol] + 0.255712 L-glutamine [cytosol] + 0.255712 L-glutamate(1-) [cytosol] + 0.595297 glycine [cytosol] + 0.154187 Glycogen [cytosol] + 0.000223 glutathionate(1-) [cytosol] + 0.209121 GTP(4-) [cytosol] + 70.0288 H2O [cytosol] + 0.000223 ferroheme o(2-) [cytosol] + 0.092056 L-histidine zwitterion [cytosol] + 0.282306 L-isoleucine zwitterion [cytosol] + 0.18569 potassium(1+) [cytosol] + 0.437778 L-leucine zwitterion [cytosol] + 3e-06 Lipoate (protein bound) [cytosol] + 0.333448 L-lysinium(1+) [cytosol] + 3.1e-05 malonyl-CoA(5-) [cytosol] + 0.149336 L-methionine [cytosol] + 0.008253 magnesium(2+) [cytosol] + 0.000223 (6R)-5,10-methylenetetrahydrofolate(2-) [cytosol] + 0.000658 manganese(2+) [cytosol] + 7e-06 molybdate [cytosol] + 7e-06 Molybdopterin cytosine dinucleotide [cytosol] + 7e-06 Molybdopterin guanine dinucleotide [cytosol] + 0.000223 menaquinol-8 [cytosol] + 0.001345 Two linked disacharide tripeptide murein units (uncrosslinked, middle of chain) [periplasm] + 0.000605 Two disacharide linked murein units, tripeptide crosslinked tetrapeptide (A2pm->D-ala) (middle of chain) [periplasm] + 0.005381 Two linked disacharide tetrapeptide murein units (uncrosslinked, middle of chain) [periplasm] + 0.005448 Two disacharide linked murein units, tetrapeptide corsslinked tetrapeptide (A2pm->D-ala) (middle of chain) [periplasm] + 0.000673 Three disacharide linked murein units (tetrapeptide crosslinked tetrapeptide (A2pm->D-ala) & tetrapeptide corsslinked tetrapeptide (A2pm->D-ala)) (middle of chain) [periplasm] + 0.001787 NAD(1-) [cytosol] + 4.5e-05 NADH(2-) [cytosol] + 0.000112 NADP(3-) [cytosol] + 0.000335 NADPH(4-) [cytosol] + 0.012379 ammonium [cytosol] + 0.000307 nickel(2+) [cytosol] + 0.044164 1,2-dihexadecanoyl-sn-glycero-3-phosphoethanolamine zwitterion [periplasm] + 0.03435 Phosphatidylethanolamine (dihexadec-9enoyl, n-C16:1) [periplasm] + 0.017704 Phosphatidylethanolamine (dioctadec-11-enoyl, n-C18:1) [periplasm] + 0.010599 Phosphatidylglycerol (dihexadecanoyl, n-C16:0) [periplasm] + 0.008244 Phosphatidylglycerol (dihexadec-9-enoyl, n-C16:1) [periplasm] + 0.004249 Phosphatidylglycerol (dioctadec-11-enoyl, n-C18:1) [periplasm] + 0.180021 L-phenylalanine zwitterion [cytosol] + 0.000223 ferroheme b(2-) [cytosol] + 0.214798 L-proline [cytosol] + 0.03327 1,4-butanediammonium [cytosol] + 0.000223 pyridoxal 5'-phosphate(2-) [cytosol] + 0.000223 ubiquinol-8 [cytosol] + 0.000223 riboflavin [cytosol] + 0.209684 L-serine [cytosol] + 0.000223 siroheme(8-) [cytosol] + 0.004126 sulfate [cytosol] + 0.006744 spermidine(3+) [cytosol] + 9.8e-05 succinyl-CoA(5-) [cytosol] + 0.000223 (6S)-5,6,7,8-tetrahydrofolate(2-) [cytosol] + 0.000223 thiamine(1+) diphosphate(3-) [cytosol] + 0.246506 L-threonine zwitterion [cytosol] + 0.055234 L-tryptophan zwitterion [cytosol] + 0.133993 L-tyrosine [cytosol] + 5.5e-05 ditrans,polycis-undecaprenyl diphosphate(3-) [cytosol] + 0.140101 UTP(4-) [cytosol] + 0.411184 L-valine zwitterion [cytosol] + 0.000324 zinc(2+) [cytosol] -> 75.3772 ADP(3-) [cytosol] + 75.3772 hydron [cytosol] + 75.3732 phosphate [cytosol] + 0.749831 diphosphate(3-) [cytosol]

19. Ribonucleoside-diphosphate reductase (ADP) (__Ecoli_panGEMs__RNDR1)
   ADP(3-) + Reduced thioredoxin -> dADP(3-) + H2O + Oxidized thioredoxin  (cytosol)
   Genes: (EPLELBPG_04016 and EPLELBPG_04341 and EPLELBPG_04340) or (EPLELBPG_02673 and EPLELBPG_04341 and EPLELBPG_04340)

20. Thioredoxin reductase (NADPH) (__Ecoli_panGEMs__TRDR)
   hydron + NADPH(4-) + Oxidized thioredoxin -> NADP(3-) + Reduced thioredoxin  (cytosol)
   Genes: (EPLELBPG_00981 and EPLELBPG_02673) or (EPLELBPG_04016 and EPLELBPG_00981)

21. Ribonucleoside-diphosphate reductase (CDP) (__Ecoli_panGEMs__RNDR3)
   CDP(3-) + Reduced thioredoxin -> dCDP(3-) + H2O + Oxidized thioredoxin  (cytosol)
   Genes: (EPLELBPG_02673 and EPLELBPG_04341 and EPLELBPG_04340) or (EPLELBPG_04016 and EPLELBPG_04341 and EPLELBPG_04340)

22. Ribonucleoside-diphosphate reductase (UDP) (__Ecoli_panGEMs__RNDR4)
   Reduced thioredoxin + UDP(3-) -> dUDP(3-) + H2O + Oxidized thioredoxin  (cytosol)
   Genes: (EPLELBPG_02673 and EPLELBPG_04341 and EPLELBPG_04340) or (EPLELBPG_04341 and EPLELBPG_04340 and EPLELBPG_04016)

23. Phosphoadenylyl-sulfate reductase (thioredoxin) (__Ecoli_panGEMs__PAPSR)
   3'-phosphonato-5'-adenylyl sulfate(4-) + Reduced thioredoxin -> 2 hydron + adenosine 3',5'-bismonophosphate(4-) + sulfite + Oxidized thioredoxin  (cytosol)
   Genes: (EPLELBPG_04016 and EPLELBPG_03772) or (EPLELBPG_02673 and EPLELBPG_03772)

24. FMN adenylyltransferase (__Ecoli_panGEMs__FMNAT)
   ATP(4-) + FMN + hydron -> FAD + diphosphate(3-)  (cytosol)
   Genes: EPLELBPG_01927

25. Glutamyl-tRNA reductase (__Ecoli_panGEMs__GLUTRR)
   L-Glutamyl-tRNA(Glu) + hydron + NADPH(4-) -> (S)-4-amino-5-oxopentanoic acid + NADP(3-) + TRNA (Glu)  (cytosol)
   Genes: EPLELBPG_00686

26. Glutamyl-tRNA synthetase (__Ecoli_panGEMs__GLUTRS)
   ATP(4-) + L-glutamate(1-) + TRNA (Glu) -> adenosine 5'-monophosphate(2-) + L-Glutamyl-tRNA(Glu) + diphosphate(3-)  (cytosol)
   Genes: EPLELBPG_04195

27. glutamate dehydrogenase (NADP) (GLUDy_1)
   L-glutamate(1-) + H2O + NADP(3-) <-> 2-oxoglutarate(2-) + hydron + NADPH(4-) + ammonium  (cytosol)
   Genes: EPLELBPG_00130 or (EPLELBPG_03241 and EPLELBPG_03242)
   Rhea 11612

28. Beta-ketoacyl-ACP synthase (__Ecoli_panGEMs__KAS14)
   Acetyl-ACP + hydron + Malonyl-[acyl-carrier protein] -> Acyl carrier protein + Acetoacetyl-ACP + CO2  (cytosol)
   Genes: EPLELBPG_04258 or EPLELBPG_00779

29. Acyl-[acyl-carrier-protein] synthetase (n-C14:0) (__Ecoli_panGEMs__AACPS1)
   Acyl carrier protein + ATP(4-) + tetradecanoate -> adenosine 5'-monophosphate(2-) + Myristoyl-ACP (n-C14:0ACP) + diphosphate(3-)  (cytosol)
   Genes: EPLELBPG_00780 and EPLELBPG_03705

30. Endotoxin Synthesis (myristoyl transferase) (__Ecoli_panGEMs__EDTXS2)
   KDO(2)-lipid IV(A) with laurate + Myristoyl-ACP (n-C14:0ACP) -> Acyl carrier protein + (Kdo)2-lipid A(6-) (E. coli)  (cytosol)
   Genes: EPLELBPG_00041

31. Malonyl-CoA-ACP transacylase (__Ecoli_panGEMs__MCOATA)
   Acyl carrier protein + malonyl-CoA(5-) <-> coenzyme A(4-) + Malonyl-[acyl-carrier protein]  (cytosol)
   Genes: EPLELBPG_00780 and EPLELBPG_00782

32. Malonyl-ACP decarboxylase (__Ecoli_panGEMs__MACPD)
   hydron + Malonyl-[acyl-carrier protein] -> Acetyl-ACP + CO2  (cytosol)
   Genes: EPLELBPG_04258

33. Acetyl-CoA ACP transacylase (__Ecoli_panGEMs__ACOATA)
   Acyl carrier protein + acetyl-CoA(4-) <-> Acetyl-ACP + coenzyme A(4-)  (cytosol)
   Genes: EPLELBPG_00780 and EPLELBPG_00783

34. Acyl-carrier protein synthase (__Ecoli_panGEMs__ACPS1)
   Apoprotein + coenzyme A(4-) -> Acyl carrier protein + hydron + adenosine 3',5'-bismonophosphate(4-)  (cytosol)
   Genes: EPLELBPG_04035 or EPLELBPG_02991

35. Acyl-[acyl-carrier-protein] synthetase  (n-C14:1) (__Ecoli_panGEMs__AACPS2)
   Acyl carrier protein + ATP(4-) + myristoleate -> adenosine 5'-monophosphate(2-) + diphosphate(3-) + Cis-tetradec-7-enoyl-[acyl-carrier protein] (n-C14:1)  (cytosol)
   Genes: EPLELBPG_00780 and EPLELBPG_03705

36. 3-oxoacyl-[acyl-carrier-protein] synthase (n-C16:1) (__Ecoli_panGEMs__3OAS161)
   hydron + Malonyl-[acyl-carrier protein] + Cis-tetradec-7-enoyl-[acyl-carrier protein] (n-C14:1) -> 3-oxo-cis-palm-9-eoyl-[acyl-carrier protein] + Acyl carrier protein + CO2  (cytosol)
   Genes: EPLELBPG_04258

37. 3-oxoacyl-[acyl-carrier-protein] reductase (n-C16:1) (__Ecoli_panGEMs__3OAR161)
   3-oxo-cis-palm-9-eoyl-[acyl-carrier protein] + hydron + NADPH(4-) -> (R)-3-hydroxy-cis-palm-9-eoyl-[acyl-carrier protein] + NADP(3-)  (cytosol)
   Genes: EPLELBPG_00781

38. 3-hydroxyacyl-[acyl-carrier-protein] dehydratase (n-C16:1) (__Ecoli_panGEMs__3HAD161)
   (R)-3-hydroxy-cis-palm-9-eoyl-[acyl-carrier protein] -> H2O + Trans-3-cis-9-palmitoleoyl-[acyl-carrier protein]  (cytosol)
   Genes: EPLELBPG_00914 or EPLELBPG_01776

39. Enoyl-[acyl-carrier-protein] reductase (NADH) (n-C16:1) (__Ecoli_panGEMs__EAR161x)
   hydron + NADH(2-) + Trans-3-cis-9-palmitoleoyl-[acyl-carrier protein] -> Cis-hexadec-9-enoyl-[acyl-carrier protein] (n-C16:1) + NAD(1-)  (cytosol)
   Genes: EPLELBPG_00605

40. Endotoxin Synthesis (palmitoleoyl ACP) (__Ecoli_panGEMs__EDTXS3)
   Cis-hexadec-9-enoyl-[acyl-carrier protein] (n-C16:1) + (KDO)2-lipid IVA(6-) -> Acyl carrier protein + KDO(2)-lipid IV(A) with palmitoleoyl  (cytosol)
   Genes: EPLELBPG_04216

41. Acyl-[acyl-carrier-protein] synthetase  (n-C16:0) (__Ecoli_panGEMs__AACPS3)
   Acyl carrier protein + ATP(4-) + hexadecanoate -> adenosine 5'-monophosphate(2-) + Palmitoyl-ACP (n-C16:0ACP) + diphosphate(3-)  (cytosol)
   Genes: EPLELBPG_00780 and EPLELBPG_03705

42. Glycerol-3-phosphate acyltransferase (C16:0) (__Ecoli_panGEMs__G3PAT160)
   sn-glycerol 3-phosphate(2-) + Palmitoyl-ACP (n-C16:0ACP) -> 1-palmitoyl-sn-glycerol 3-phosphate(2-) + Acyl carrier protein  (cytosol)
   Genes: EPLELBPG_00780 and EPLELBPG_02390

43. 1-hexadecanoyl-sn-glycerol 3-phosphate O-acyltransferase (n-C16:0) (__Ecoli_panGEMs__AGPAT160)
   1-palmitoyl-sn-glycerol 3-phosphate(2-) + Palmitoyl-ACP (n-C16:0ACP) -> Acyl carrier protein + 1,2-dihexadecanoyl-sn-glycerol-3-phosphate(2-)  (cytosol)
   Genes: EPLELBPG_03442

44. Acyl-[acyl-carrier-protein] synthetase  (n-C16:1) (__Ecoli_panGEMs__AACPS4)
   Acyl carrier protein + ATP(4-) + palmitoleate -> adenosine 5'-monophosphate(2-) + Cis-hexadec-9-enoyl-[acyl-carrier protein] (n-C16:1) + diphosphate(3-)  (cytosol)
   Genes: EPLELBPG_03705 and EPLELBPG_00780

45. 3-oxoacyl-[acyl-carrier-protein] synthase (n-C18:1) (__Ecoli_panGEMs__3OAS181)
   hydron + Cis-hexadec-9-enoyl-[acyl-carrier protein] (n-C16:1) + Malonyl-[acyl-carrier protein] -> 3-oxo-cis-vacc-11-enoyl-[acyl-carrier protein] + Acyl carrier protein + CO2  (cytosol)
   Genes: EPLELBPG_00779

46. 3-oxoacyl-[acyl-carrier-protein] reductase (n-C18:1) (__Ecoli_panGEMs__3OAR181)
   3-oxo-cis-vacc-11-enoyl-[acyl-carrier protein] + hydron + NADPH(4-) -> (R)-3-hydroxy-cis-vacc-11-enoyl-[acyl-carrier protein] + NADP(3-)  (cytosol)
   Genes: EPLELBPG_00781

47. 3-hydroxyacyl-[acyl-carrier-protein] dehydratase (n-C18:1) (__Ecoli_panGEMs__3HAD181)
   (R)-3-hydroxy-cis-vacc-11-enoyl-[acyl-carrier protein] -> H2O + Trans-3-cis-11-vacceoyl-[acyl-carrier protein]  (cytosol)
   Genes: EPLELBPG_00914 or EPLELBPG_01776

48. Enoyl-[acyl-carrier-protein] reductase (NADH) (n-C18:1) (__Ecoli_panGEMs__EAR181x)
   hydron + NADH(2-) + Trans-3-cis-11-vacceoyl-[acyl-carrier protein] -> NAD(1-) + Cis-octadec-11-enoyl-[acyl-carrier protein] (n-C18:1)  (cytosol)
   Genes: EPLELBPG_00605

49. Glycerol-3-phosphate acyltransferase (C18:1) (__Ecoli_panGEMs__G3PAT181)
   sn-glycerol 3-phosphate(2-) + Cis-octadec-11-enoyl-[acyl-carrier protein] (n-C18:1) -> 1-octadec-11-enoyl-sn-glycerol 3-phosphate + Acyl carrier protein  (cytosol)
   Genes: EPLELBPG_00780 and EPLELBPG_02390

50. 1-octadec-7-enoyl-sn-glycerol 3-phosphate O-acyltransferase (n-C18:1) (__Ecoli_panGEMs__AGPAT181)
   1-octadec-11-enoyl-sn-glycerol 3-phosphate + Cis-octadec-11-enoyl-[acyl-carrier protein] (n-C18:1) -> Acyl carrier protein + 1,2-dioctadec-11-enoyl-sn-glycerol 3-phosphate  (cytosol)
   Genes: EPLELBPG_03442

51. UDP-N-acetylglucosamine acyltransferase (__Ecoli_panGEMs__UAGAAT)
   (R)-3-Hydroxytetradecanoyl-[acyl-carrier protein] + UDP-N-acetyl-alpha-D-glucosamine(2-) <-> Acyl carrier protein + UDP-3-O-[(3R)-3-hydroxytetradecanoyl]-N-acetylglucosamine(2-)  (cytosol)
   Genes: EPLELBPG_00780 and EPLELBPG_01775

52. Acyl-[acyl-carrier-protein] synthetase  (n-C18:1) (__Ecoli_panGEMs__AACPS5)
   Acyl carrier protein + ATP(4-) + oleate -> adenosine 5'-monophosphate(2-) + Cis-octadec-11-enoyl-[acyl-carrier protein] (n-C18:1) + diphosphate(3-)  (cytosol)
   Genes: EPLELBPG_00780 and EPLELBPG_03705

53. Acyl-(acyl carrier protein):phosphate acyltransferase (C18:1) (__Ecoli_panGEMs__ACPPAT181)
   hydron + Cis-octadec-11-enoyl-[acyl-carrier protein] (n-C18:1) + phosphate -> Acyl carrier protein + Octadecanoyl-phosphate (n-C18:1)  (cytosol)
   Genes: EPLELBPG_00780 and EPLELBPG_00784

54. Acyl-[acyl-carrier-protein] synthetase  (n-C10:0) (__Ecoli_panGEMs__AACPS8)
   Acyl carrier protein + ATP(4-) + decanoate -> adenosine 5'-monophosphate(2-) + Decanoyl-ACP (n-C10:0ACP) + diphosphate(3-)  (cytosol)
   Genes: EPLELBPG_00780 and EPLELBPG_03705

55. 3-oxoacyl-[acyl-carrier-protein] synthase (n-C12:0) (__Ecoli_panGEMs__3OAS120)
   Decanoyl-ACP (n-C10:0ACP) + hydron + Malonyl-[acyl-carrier protein] -> 3-Oxododecanoyl-[acyl-carrier protein] + Acyl carrier protein + CO2  (cytosol)
   Genes: EPLELBPG_00779 or EPLELBPG_04258

56. 3-oxoacyl-[acyl-carrier-protein] reductase (n-C12:0) (__Ecoli_panGEMs__3OAR120)
   3-Oxododecanoyl-[acyl-carrier protein] + hydron + NADPH(4-) <-> (R)-3-Hydroxydodecanoyl-[acyl-carrier protein] + NADP(3-)  (cytosol)
   Genes: EPLELBPG_00781

57. 3-hydroxyacyl-[acyl-carrier-protein] dehydratase (n-C12:0) (__Ecoli_panGEMs__3HAD120)
   (R)-3-Hydroxydodecanoyl-[acyl-carrier protein] -> H2O + Trans-Dodec-2-enoyl-[acyl-carrier protein]  (cytosol)
   Genes: EPLELBPG_01776 or EPLELBPG_00914

58. Enoyl-[acyl-carrier-protein] reductase (NADPH) (n-C12:0) (__Ecoli_panGEMs__EAR120y)
   hydron + NADPH(4-) + Trans-Dodec-2-enoyl-[acyl-carrier protein] -> Dodecanoyl-ACP (n-C12:0ACP) + NADP(3-)  (cytosol)
   Genes: EPLELBPG_00605

59. Endotoxin Synthesis (lauroyl transferase) (__Ecoli_panGEMs__EDTXS1)
   Dodecanoyl-ACP (n-C12:0ACP) + (KDO)2-lipid IVA(6-) -> Acyl carrier protein + KDO(2)-lipid IV(A) with laurate  (cytosol)
   Genes: EPLELBPG_00819

60. Acyl-[acyl-carrier-protein] synthetase  (n-C8:0) (__Ecoli_panGEMs__AACPS9)
   Acyl carrier protein + ATP(4-) + octanoate -> adenosine 5'-monophosphate(2-) + Octanoyl-ACP (n-C8:0ACP) + diphosphate(3-)  (cytosol)
   Genes: EPLELBPG_00780 and EPLELBPG_03705

61. 3-oxoacyl-[acyl-carrier-protein] synthase (n-C10:0) (__Ecoli_panGEMs__3OAS100)
   hydron + Malonyl-[acyl-carrier protein] + Octanoyl-ACP (n-C8:0ACP) -> 3-Oxodecanoyl-[acyl-carrier protein] + Acyl carrier protein + CO2  (cytosol)
   Genes: EPLELBPG_04258 or EPLELBPG_00779

62. 3-oxoacyl-[acyl-carrier-protein] reductase (n-C10:0) (__Ecoli_panGEMs__3OAR100)
   3-Oxodecanoyl-[acyl-carrier protein] + hydron + NADPH(4-) <-> (R)-3-Hydroxydecanoyl-[acyl-carrier protein] + NADP(3-)  (cytosol)
   Genes: EPLELBPG_00781

63. 3-hydroxyacyl-[acyl-carrier-protein] dehydratase (n-C10:0) (__Ecoli_panGEMs__3HAD100)
   (R)-3-Hydroxydecanoyl-[acyl-carrier protein] -> H2O + Trans-Dec-2-enoyl-[acyl-carrier protein]  (cytosol)
   Genes: EPLELBPG_00914 or EPLELBPG_01776

64. Trans-2-decenoyl-ACP isomerase (__Ecoli_panGEMs__T2DECAI)
   Trans-Dec-2-enoyl-[acyl-carrier protein] <-> Cis-dec-3-enoyl-[acyl-carrier protein] (n-C10:1)  (cytosol)
   Genes: EPLELBPG_00914

65. 3-oxoacyl-[acyl-carrier-protein] synthase (n-C12:1) (__Ecoli_panGEMs__3OAS121)
   Cis-dec-3-enoyl-[acyl-carrier protein] (n-C10:1) + hydron + Malonyl-[acyl-carrier protein] -> 3-oxo-cis-dodec-5-enoyl-[acyl-carrier protein] + Acyl carrier protein + CO2  (cytosol)
   Genes: EPLELBPG_04258

66. 3-oxoacyl-[acyl-carrier-protein] reductase (n-C12:1) (__Ecoli_panGEMs__3OAR121)
   3-oxo-cis-dodec-5-enoyl-[acyl-carrier protein] + hydron + NADPH(4-) -> (R)-3-hydroxy-cis-dodec-5-enoyl-[acyl-carrier protein] + NADP(3-)  (cytosol)
   Genes: EPLELBPG_00781

67. 3-hydroxyacyl-[acyl-carrier-protein] dehydratase (n-C12:1) (__Ecoli_panGEMs__3HAD121)
   (R)-3-hydroxy-cis-dodec-5-enoyl-[acyl-carrier protein] -> H2O + Trans-3-cis-5-dodecenoyl-[acyl-carrier protein]  (cytosol)
   Genes: EPLELBPG_00914 or EPLELBPG_01776

68. Enoyl-[acyl-carrier-protein] reductase (NADPH) (n-C12:1) (__Ecoli_panGEMs__EAR121y)
   hydron + NADPH(4-) + Trans-3-cis-5-dodecenoyl-[acyl-carrier protein] -> Cis-dodec-5-enoyl-[acyl-carrier protein] (n-C12:1) + NADP(3-)  (cytosol)
   Genes: EPLELBPG_00605

69. 3-oxoacyl-[acyl-carrier-protein] synthase (n-C14:1) (__Ecoli_panGEMs__3OAS141)
   Cis-dodec-5-enoyl-[acyl-carrier protein] (n-C12:1) + hydron + Malonyl-[acyl-carrier protein] -> 3-oxo-cis-myristol-7-eoyl-[acyl-carrier protein] + Acyl carrier protein + CO2  (cytosol)
   Genes: EPLELBPG_04258

70. 3-oxoacyl-[acyl-carrier-protein] reductase (n-C14:1) (__Ecoli_panGEMs__3OAR141)
   3-oxo-cis-myristol-7-eoyl-[acyl-carrier protein] + hydron + NADPH(4-) -> (R)-3-hydroxy-cis-myristol-7-eoyl-[acyl-carrier protein] + NADP(3-)  (cytosol)
   Genes: EPLELBPG_00781

71. 3-hydroxyacyl-[acyl-carrier-protein] dehydratase (n-C14:1) (__Ecoli_panGEMs__3HAD141)
   (R)-3-hydroxy-cis-myristol-7-eoyl-[acyl-carrier protein] -> H2O + Trans-3-cis-7-myristoleoyl-[acyl-carrier protein]  (cytosol)
   Genes: EPLELBPG_00914 or EPLELBPG_01776

72. Enoyl-[acyl-carrier-protein] reductase (NADPH) (n-C14:1) (__Ecoli_panGEMs__EAR141y)
   hydron + NADPH(4-) + Trans-3-cis-7-myristoleoyl-[acyl-carrier protein] -> NADP(3-) + Cis-tetradec-7-enoyl-[acyl-carrier protein] (n-C14:1)  (cytosol)
   Genes: EPLELBPG_00605

73. Glycerol-3-phosphate acyltransferase (C14:1) (__Ecoli_panGEMs__G3PAT141)
   sn-glycerol 3-phosphate(2-) + Cis-tetradec-7-enoyl-[acyl-carrier protein] (n-C14:1) -> 1-tetradec-7-enoyl-sn-glycerol 3-phosphate + Acyl carrier protein  (cytosol)
   Genes: EPLELBPG_00780 and EPLELBPG_02390

74. 1-tetradec-7-enoyl-sn-glycerol 3-phosphate O-acyltransferase (n-C14:1) (__Ecoli_panGEMs__AGPAT141)
   1-tetradec-7-enoyl-sn-glycerol 3-phosphate + Cis-tetradec-7-enoyl-[acyl-carrier protein] (n-C14:1) -> Acyl carrier protein + 1,2-ditetradec-7-enoyl-sn-glycerol 3-phosphate  (cytosol)
   Genes: EPLELBPG_03442

75. Acyl-[acyl-carrier-protein] synthetase  (n-C18:0) (__Ecoli_panGEMs__AACPS6)
   Acyl carrier protein + ATP(4-) + octadecanoate -> adenosine 5'-monophosphate(2-) + Octadecanoyl-ACP (n-C18:0ACP) + diphosphate(3-)  (cytosol)
   Genes: EPLELBPG_00780 and EPLELBPG_03705

76. Glycerol-3-phosphate acyltransferase (C18:0) (__Ecoli_panGEMs__G3PAT180)
   sn-glycerol 3-phosphate(2-) + Octadecanoyl-ACP (n-C18:0ACP) -> 1-stearoyl-sn-glycero-3-phosphate(2-) + Acyl carrier protein  (cytosol)
   Genes: EPLELBPG_00780 and EPLELBPG_02390

77. 1-octadecanoyl-sn-glycerol 3-phosphate O-acyltransferase (n-C18:0) (__Ecoli_panGEMs__AGPAT180)
   1-stearoyl-sn-glycero-3-phosphate(2-) + Octadecanoyl-ACP (n-C18:0ACP) -> Acyl carrier protein + 1,2-dioctadecanoyl-sn-glycerol 3-phosphate  (cytosol)
   Genes: EPLELBPG_03442

78. Acyl-[acyl-carrier-protein] synthetase  (n-C12:0) (__Ecoli_panGEMs__AACPS7)
   Acyl carrier protein + ATP(4-) + dodecanoate -> adenosine 5'-monophosphate(2-) + Dodecanoyl-ACP (n-C12:0ACP) + diphosphate(3-)  (cytosol)
   Genes: EPLELBPG_00780 and EPLELBPG_03705

79. 1-tetradecanoyl-sn-glycerol 3-phosphate O-acyltransferase (n-C12:0) (__Ecoli_panGEMs__AGPAT120)
   1-lauroyl-sn-glycerol 3-phosphate(2-) + Dodecanoyl-ACP (n-C12:0ACP) -> Acyl carrier protein + 1,2-didodecanoyl-sn-glycerol 3-phosphate  (cytosol)
   Genes: EPLELBPG_03442

80. Phosphatidate phosphatase (n-C12:0) (__Ecoli_panGEMs__PAPA120)
   H2O + 1,2-didodecanoyl-sn-glycerol 3-phosphate -> 1,2-dilauroyl-sn-glycerol + phosphate  (cytosol)
   Genes: EPLELBPG_00616

81. Diacylglycerol kinase (n-C12:0) (__Ecoli_panGEMs__DAGK120)
   1,2-dilauroyl-sn-glycerol + ATP(4-) -> ADP(3-) + hydron + 1,2-didodecanoyl-sn-glycerol 3-phosphate  (cytosol)
   Genes: EPLELBPG_02389

82. CDP-diacylglycerol synthetase (n-C12:0) (__Ecoli_panGEMs__DASYN120)
   CTP(4-) + hydron + 1,2-didodecanoyl-sn-glycerol 3-phosphate -> CDP-1,2-didodecanoylglycerol + diphosphate(3-)  (cytosol)
   Genes: EPLELBPG_00517

83. Phosphatidylglycerol synthase (n-C12:0) (__Ecoli_panGEMs__PGSA120)
   CDP-1,2-didodecanoylglycerol + sn-glycerol 3-phosphate(2-) -> cytidine 5'-monophosphate(2-) + hydron + Phosphatidylglycerophosphate (didodecanoyl, n-C12:0)  (cytosol)
   Genes: EPLELBPG_04722

84. Phosphatidylglycerol phosphate phosphatase (n-C14:0) (__Ecoli_panGEMs__PGPP120)
   H2O + Phosphatidylglycerophosphate (didodecanoyl, n-C12:0) -> Phosphatidylglycerol (didodecanoyl, n-C12:0) + phosphate  (cytosol)
   Genes: EPLELBPG_01498 or EPLELBPG_00616

85. Lysophospholipase L2 (acyltransferase, 2-acyl-glycerophosphoglycerol, n-C12:0) (__Ecoli_panGEMs__LPLIPAL2ATG120)
   2-Acyl-sn-glycero-3-phosphoglycerol (n-C12:0) + Phosphatidylglycerol (didodecanoyl, n-C12:0) -> Acyl phosphatidylglycerol (n-C12:0) + sn-glycero-3-phosphoglycerol(1-)  (cytosol)
   Genes: EPLELBPG_02624

86. Lysophospholipase L2 (acyltransferase, 2-acyl-glycerophosphoethanolamine, n-C12:0) (__Ecoli_panGEMs__LPLIPAL2ATE120)
   2-Acyl-sn-glycero-3-phosphoethanolamine (n-C12:0) + Phosphatidylglycerol (didodecanoyl, n-C12:0) -> Acyl phosphatidylglycerol (n-C12:0) + glycerophosphatidylethanolamine  (cytosol)
   Genes: EPLELBPG_02624

87. FAD reductase (__Ecoli_panGEMs__FADRx)
   FAD + hydron + NADH(2-) -> FADH2(2-) + NAD(1-)  (cytosol)
   Genes: EPLELBPG_02607

88. Fe(III) reduction (__Ecoli_panGEMs__FE3Ri)
   FADH2(2-) + 2 iron(3+) -> FAD + 2 iron(2+) + 2 hydron  (cytosol)
   Genes: EPLELBPG_02607

89. Sirohydrochlorin ferrochelatase (__Ecoli_panGEMs__SHCHF)
   iron(2+) + Sirohydrochlorin -> 3 hydron + siroheme(8-)  (cytosol)
   Genes: EPLELBPG_03102

90. FMN reductase (__Ecoli_panGEMs__FMNRx2)
   FMN + hydron + NADPH(4-) -> FMNH2(2-) + NADP(3-)  (cytosol)
   Genes: EPLELBPG_02607 or EPLELBPG_00931 or (EPLELBPG_03770 and EPLELBPG_03771)

91. FMNH2-dependent monooxygenase (__Ecoli_panGEMs__FDMO)
   FMNH2(2-) + isethionate + dioxygen -> FMN + (Z)-1,2-ethenediol + H2O + hydron + sulfite  (cytosol)
   Genes: EPLELBPG_00933

92. Acid phosphatase (FMN) (__Ecoli_panGEMs__ACP1_FMN)
   FMN + H2O -> phosphate + riboflavin  (cytosol)
   Genes: EPLELBPG_02638 or EPLELBPG_01467 or EPLELBPG_01025

93. Riboflavin kinase (__Ecoli_panGEMs__RBFK)
   ATP(4-) + riboflavin -> ADP(3-) + FMN + hydron  (cytosol)
   Genes: EPLELBPG_01927

94. FMN reductase (__Ecoli_panGEMs__FMNRx)
   FMN + hydron + NADH(2-) -> FMNH2(2-) + NAD(1-)  (cytosol)
   Genes: EPLELBPG_00931 or EPLELBPG_02607

95. FMNH2-dependent monooxygenase (ethanesulfonate) (__Ecoli_panGEMs__FDMO3)
   ethanesulfonate + FMNH2(2-) + dioxygen -> acetaldehyde + FMN + H2O + hydron + sulfite  (cytosol)
   Genes: EPLELBPG_00933

96. 5,10-methylenetetrahydrofolate reductase (NADH) (__Ecoli_panGEMs__MTHFR2)
   2 hydron + (6R)-5,10-methylenetetrahydrofolate(2-) + NADH(2-) -> 5-Methyltetrahydrofolate + NAD(1-)  (cytosol)
   Genes: EPLELBPG_02498

97. Methionine synthase (__Ecoli_panGEMs__METS)
   5-Methyltetrahydrofolate + L-homocysteine zwitterion -> hydron + L-methionine + (6S)-5,6,7,8-tetrahydrofolate(2-)  (cytosol)
   Genes: EPLELBPG_02418 or EPLELBPG_02620

98. Beta-ketoacyl-ACP synthase (2) (__Ecoli_panGEMs__KAS15)
   acetyl-CoA(4-) + hydron + Malonyl-[acyl-carrier protein] -> Acetoacetyl-ACP + CO2 + coenzyme A(4-)  (cytosol)
   Genes: EPLELBPG_00783

99. 3-oxoacyl-[acyl-carrier-protein] reductase (n-C4:0) (__Ecoli_panGEMs__3OAR40)
   Acetoacetyl-ACP + hydron + NADPH(4-) <-> (3R)-3-Hydroxyacyl-[acyl-carrier protein] + NADP(3-)  (cytosol)
   Genes: EPLELBPG_00781

100. 3-hydroxyacyl-[acyl-carrier-protein] dehydratase (n-C4:0) (__Ecoli_panGEMs__3HAD40)
   (3R)-3-Hydroxyacyl-[acyl-carrier protein] -> But-2-enoyl-[acyl-carrier protein] + H2O  (cytosol)
   Genes: EPLELBPG_00914 or EPLELBPG_01776

101. Enoyl-[acyl-carrier-protein] reductase (NADPH) (n-C4:0) (__Ecoli_panGEMs__EAR40y)
   But-2-enoyl-[acyl-carrier protein] + hydron + NADPH(4-) -> Butyryl-ACP (n-C4:0ACP) + NADP(3-)  (cytosol)
   Genes: EPLELBPG_00605

102. 3-oxoacyl-[acyl-carrier-protein] synthase (n-C6:0) (__Ecoli_panGEMs__3OAS60)
   Butyryl-ACP (n-C4:0ACP) + hydron + Malonyl-[acyl-carrier protein] -> 3-Oxohexanoyl-[acyl-carrier protein] + Acyl carrier protein + CO2  (cytosol)
   Genes: EPLELBPG_00779 or EPLELBPG_04258

103. 3-oxoacyl-[acyl-carrier-protein] reductase (n-C6:0) (__Ecoli_panGEMs__3OAR60)
   3-Oxohexanoyl-[acyl-carrier protein] + hydron + NADPH(4-) <-> (R)-3-Hydroxyhexanoyl-[acyl-carrier protein] + NADP(3-)  (cytosol)
   Genes: EPLELBPG_00781

104. 3-hydroxyacyl-[acyl-carrier-protein] dehydratase (n-C6:0) (__Ecoli_panGEMs__3HAD60)
   (R)-3-Hydroxyhexanoyl-[acyl-carrier protein] -> H2O + Trans-Hex-2-enoyl-[acyl-carrier protein]  (cytosol)
   Genes: EPLELBPG_00914 or EPLELBPG_01776

105. Enoyl-[acyl-carrier-protein] reductase (NADPH) (n-C6:0) (__Ecoli_panGEMs__EAR60y)
   hydron + NADPH(4-) + Trans-Hex-2-enoyl-[acyl-carrier protein] -> Hexanoyl-ACP (n-C6:0ACP) + NADP(3-)  (cytosol)
   Genes: EPLELBPG_00605

106. 3-oxoacyl-[acyl-carrier-protein] synthase (n-C8:0) (__Ecoli_panGEMs__3OAS80)
   hydron + Hexanoyl-ACP (n-C6:0ACP) + Malonyl-[acyl-carrier protein] -> 3-Oxooctanoyl-[acyl-carrier protein] + Acyl carrier protein + CO2  (cytosol)
   Genes: EPLELBPG_04258 or EPLELBPG_00779

107. 3-oxoacyl-[acyl-carrier-protein] reductase (n-C8:0) (__Ecoli_panGEMs__3OAR80)
   3-Oxooctanoyl-[acyl-carrier protein] + hydron + NADPH(4-) <-> (R)-3-Hydroxyoctanoyl-[acyl-carrier protein] + NADP(3-)  (cytosol)
   Genes: EPLELBPG_00781

108. 3-hydroxyacyl-[acyl-carrier-protein] dehydratase (n-C8:0) (__Ecoli_panGEMs__3HAD80)
   (R)-3-Hydroxyoctanoyl-[acyl-carrier protein] -> H2O + Trans-Oct-2-enoyl-[acyl-carrier protein]  (cytosol)
   Genes: EPLELBPG_00914 or EPLELBPG_01776

109. Enoyl-[acyl-carrier-protein] reductase (NADPH) (n-C8:0) (__Ecoli_panGEMs__EAR80y)
   hydron + NADPH(4-) + Trans-Oct-2-enoyl-[acyl-carrier protein] -> NADP(3-) + Octanoyl-ACP (n-C8:0ACP)  (cytosol)
   Genes: EPLELBPG_00605

110. Fatty-acyl-ACP hydrolase (__Ecoli_panGEMs__FA80ACPHi)
   H2O + Octanoyl-ACP (n-C8:0ACP) -> Acyl carrier protein + hydron + octanoate  (cytosol)
   Genes: EPLELBPG_01512

111. CDP-diacylglycerol synthetase (n-C16:1) (__Ecoli_panGEMs__DASYN161)
   CTP(4-) + hydron + 1,2-dihexadec-9-enoyl-sn-glycerol 3-phosphate -> CDP-1,2-dihexadec-9-enoylglycerol + diphosphate(3-)  (cytosol)
   Genes: EPLELBPG_01781

112. CDP-Diacylglycerol pyrophostatase (n-C16:1) (__Ecoli_panGEMs__CDAPPA161)
   CDP-1,2-dihexadec-9-enoylglycerol + H2O -> cytidine 5'-monophosphate(2-) + 2 hydron + 1,2-dihexadec-9-enoyl-sn-glycerol 3-phosphate  (cytosol)
   Genes: EPLELBPG_02525

113. Phosphatidate phosphatase (n-C16:1) (__Ecoli_panGEMs__PAPA161)
   H2O + 1,2-dihexadec-9-enoyl-sn-glycerol 3-phosphate -> 1,2-di-palmitoleoyl-2-sn-glycerol + phosphate  (cytosol)
   Genes: EPLELBPG_00616

114. Diacylglycerol kinase (n-C16:1) (__Ecoli_panGEMs__DAGK161)
   1,2-di-palmitoleoyl-2-sn-glycerol + ATP(4-) -> ADP(3-) + hydron + 1,2-dihexadec-9-enoyl-sn-glycerol 3-phosphate  (cytosol)
   Genes: EPLELBPG_02389

115. Ribonucleoside-diphosphate reductase (ADP) (glutaredoxin) (__Ecoli_panGEMs__RNDR1b)
   ADP(3-) + Glutaredoxin (reduced) -> dADP(3-) + Glutaredoxin (oxidized) + H2O  (cytosol)
   Genes: (EPLELBPG_03895 and EPLELBPG_03894 and EPLELBPG_00809) or (EPLELBPG_03895 and EPLELBPG_03894 and EPLELBPG_02844) or (EPLELBPG_01020 and EPLELBPG_03895 and EPLELBPG_03894) or (EPLELBPG_03895 and EPLELBPG_03894 and EPLELBPG_00240)